Glycerophospholipid metabolism in Streptococcus mutans SA41
Subsystem of AGORA2 Streptococcus mutans SA41, a genome-scale metabolic model of Streptococcus mutans SA41, version 2.01. It holds 130 reactions and 38 genes.

- 14-methyl-hexa-decanoyl-ACP + CoA <-> acyl carrier protein + fa12coa,Anteiso-C17:0 CoA Anteisoheptadecanoyl-CoA in the cytosol. 14-methyl-hexa-decanoyl-ACP[acyl-carrier-protein] transferase (EC 2.3.1.180), encoded by WP_002266865.1 or SMU104_RS00915 or SMU104_RS06995 or SMU104_RS00955. MetaNetX MNXR53361.
- 2-methylbutanoyl-CoA(4-) + acyl carrier protein <-> 2-methylbutanoyl-ACP,2-methylbutyryl-ACP + CoA in the cytosol. 2-methylbutanoyl-CoA[acyl-carrier-protein] transferase (EC 2.3.1.180), encoded by SMU104_RS00955 or SMU104_RS00915 or WP_002266865.1 or SMU104_RS06995. MetaNetX MNXR53357.
- 12-methyl-tetra-decanoyl-ACP + CoA <-> acyl carrier protein + fa4coa,Anteiso-C15:0 CoA Anteisopentadecanoyl-CoA in the cytosol. 12-methyl-tetra-decanoyl-ACP[acyl-carrier-protein] transferase (EC 2.3.1.180), encoded by SMU104_RS00955 or WP_002266865.1 or SMU104_RS00915 or SMU104_RS06995. MetaNetX MNXR53360.
- acyl carrier protein + isobutyryl-CoA(4-) <-> 2-methylpropionyl-ACP,isobutyryl-ACP + CoA in the cytosol. 2-methylpropionyl-CoA[acyl-carrier-protein] transferase (EC 2.3.1.180), encoded by WP_002266865.1 or SMU104_RS00915 or SMU104_RS06995 or SMU104_RS00955. MetaNetX MNXR53359.
- 14-methyl-pentadecanoyl-ACP + CoA <-> acyl carrier protein + fa6coa,Iso-C16:0 CoA Isohexadecanoyl-CoA in the cytosol. 14-methyl-pentadecanoyl-ACP[acyl-carrier-protein] transferase (EC 2.3.1.180), encoded by SMU104_RS00955 or SMU104_RS06995 or SMU104_RS00915 or WP_002266865.1. MetaNetX MNXR53365.
- 15-methyl-hexa-decanoyl-ACP + CoA <-> acyl carrier protein + fa11coa, Iso-C17:0 CoA Isoheptadecanoyl-CoA in the cytosol. 15-methyl-hexa-decanoyl-ACP[acyl-carrier-protein] transferase (EC 2.3.1.180), encoded by SMU104_RS06995 or SMU104_RS00915 or WP_002266865.1 or SMU104_RS00955. MetaNetX MNXR53363.
- 13-methyl-tetra-decanoyl-ACP + CoA <-> acyl carrier protein + fa3coa,Iso-C15:0 CoA Isopentadecanoyl-CoA in the cytosol. 13-methyl-tetra-decanoyl-ACP[acyl-carrier-protein] transferase (EC 2.3.1.180), encoded by SMU104_RS06995 or WP_002266865.1 or SMU104_RS00915 or SMU104_RS00955. MetaNetX MNXR53362.
- 12-methyl-tridecanoyl-ACP + CoA <-> acyl carrier protein + fa1coa,Iso-C14:0 CoA Isotetradecanoyl-CoA in the cytosol. 12-methyl-tridecanoyl-ACP[acyl-carrier-protein] transferase (EC 2.3.1.180), encoded by SMU104_RS06995 or SMU104_RS00915 or WP_002266865.1 or SMU104_RS00955. MetaNetX MNXR53364.
- acyl carrier protein + Isovaleryl-CoA <-> 3-methylbutanoyl-ACP,isovaleryl-ACP + CoA in the cytosol. 3-methylbutanoyl-CoA[acyl-carrier-protein] transferase (EC 2.3.1.180), encoded by SMU104_RS00915 or WP_002266865.1 or SMU104_RS06995 or SMU104_RS00955. MetaNetX MNXR53358.
- CoA + Palmitoyl-ACP (n-C16:0ACP) <-> acyl carrier protein + Palmitoyl-CoA (n-C16:0CoA) in the cytosol. hexadecanoyl-ACP[acyl-carrier-protein] transferase (EC 2.3.1.180), encoded by SMU104_RS00955 or SMU104_RS00915 or WP_002266865.1 or SMU104_RS06995. MetaNetX MNXR78083.
- CoA + Octadecanoyl-ACP (n-C18:0ACP) <-> acyl carrier protein + Stearoyl-CoA (n-C18:0CoA) in the cytosol. stearyl-ACP[acyl-carrier-protein] transferase (EC 2.3.1.180), encoded by SMU104_RS06995 or SMU104_RS00915 or WP_002266865.1 or SMU104_RS00955. MetaNetX MNXR53368.
- CoA + Myristoyl-ACP (n-C14:0ACP) <-> acyl carrier protein + Tetradecanoyl-CoA (n-C14:0CoA) in the cytosol. tetradecanoyl-ACP[acyl-carrier-protein] transferase (EC 2.3.1.180), encoded by SMU104_RS00955 or SMU104_RS06995 or WP_002266865.1 or SMU104_RS00915. MetaNetX MNXR53366.
- 1-tetradecanoyl-sn-glycerol 3-phosphate + Tetradecanoyl-CoA (n-C14:0CoA) -> CoA + 1,2-ditetradecanoyl-sn-glycerol 3-phosphate in the cytosol. myristoyl-1-acylglycerol-3-phosphate O-acyltransferase (EC 2.3.1.51), encoded by SMU104_RS04700 or I6L88_RS06015. MetaNetX MNXR94333.
- CTP + H+ + 1,2-ditetradecanoyl-sn-glycerol 3-phosphate -> CDP-1,2-ditetradecanoylglycerol + Diphosphate in the cytosol. CDP-diacylglycerol synthetase (n-C14:0) (EC 2.7.7.41), encoded by I6L88_RS00795 or SMU104_RS04360. MetaNetX MNXR82152.
- CDP-1,2-ditetradecanoylglycerol + Glycerol 3-phosphate -> CMP + H+ + Phosphatidylglycerophosphate (ditetradecanoyl, n-C14:0) in the cytosol. Phosphatidylglycerol synthase (n-C14:0) (EC 2.7.8.5), encoded by pgsA or SMU104_RS04865. MetaNetX MNXR69693.
- H2O + Phosphatidylglycerophosphate (ditetradecanoyl, n-C14:0) -> Phosphatidylglycerol (ditetradecanoyl, n-C14:0) + phosphate in the cytosol. phosphatidylglycerol phosphate phosphatase (n-C14:0) (EC 3.1.3.27), encoded by SMU104_RS08410. MetaNetX MNXR94243.
- 2 Phosphatidylglycerol (ditetradecanoyl, n-C14:0) <-> cardiolipin (tetratetradecanoyl, n-C14:0) + Glycerol in the cytosol. myristoyl-cardiolipin synthase (EC 2.7.8.-), encoded by SMU104_RS00475. MetaNetX MNXR94338.
- 2 Phosphatidylglycerol (dihexadecanoyl, n-C16:0) <-> cardiolipin (tetrahexadecanoyl, n-C16:0) + Glycerol in the cytosol. palmitoyl-cardiolipin synthase (EC 2.7.8.-), encoded by SMU104_RS00475. MetaNetX MNXR80553.
- 2 Phosphatidylglycerol (dioctadecanoyl, n-C18:0) <-> cardiolipin (tetraoctadecanoyl, n-C18:0) + Glycerol in the cytosol. stearoyl-cardiolipin synthase (EC 2.7.8.-), encoded by SMU104_RS00475. MetaNetX MNXR80555.
- 2 Phosphatidylglycerol (12-methyl-tetradecanoyl, anteiso-C15) <-> cardiolipin (12-methyl-tetradecanoyl, anteiso-C15) + Glycerol in the cytosol. anteisopentadecanoyl-cardiolipin synthase (EC 2.7.8.-), encoded by SMU104_RS00475. MetaNetX MNXR80560.
- 2 Phosphatidylglycerol (14-methyl-hexadecanoyl, anteiso-C17) <-> cardiolipin (14-methyl-hexadecanoyl, anteiso-C17) + Glycerol in the cytosol. anteisoheptadecanoyl-cardiolipin synthase (EC 2.7.8.-), encoded by SMU104_RS00475. MetaNetX MNXR80557.
- 2 Phosphatidylglycerol (12-methyltridecanoyl, iso-C14) <-> cardiolipin (12-methyl-tridecanoyl, iso-C14) + Glycerol in the cytosol. isotetradecanoyl-cardiolipin synthase (EC 2.7.8.-), encoded by SMU104_RS00475. MetaNetX MNXR80558.
- 2 Phosphatidylglycerol (13-methyltetradecanoyl, iso-C15) <-> cardiolipin (13-methyl-tetradecanoyl, iso-C15) + Glycerol in the cytosol. isopentadecanoyl-cardiolipin synthase (EC 2.7.8.-), encoded by SMU104_RS00475. MetaNetX MNXR80559.
- 2 Phosphatidylglycerol (14-methylpentadecanoyl, iso-C16) <-> cardiolipin (14-methyl-pentadecanoyl, iso-C16) + Glycerol in the cytosol. isohexadecanoyl-cardiolipin synthase (EC 2.7.8.-), encoded by SMU104_RS00475. MetaNetX MNXR80561.
- 2 Phosphatidylglycerol (15-methyl-hexadecanoyl, iso-C17) <-> cardiolipin (15-methyl-hexadecanoyl, iso-C17) + Glycerol in the cytosol. isoheptadecanoyl-cardiolipin synthase (EC 2.7.8.-), encoded by SMU104_RS00475. MetaNetX MNXR80556.
- Glycerol + NAD+ -> glycerone + H+ + NADH in the cytosol. Glycerol dehydrogenase (EC 1.1.1.6), encoded by (SMU104_RS03260 or WP_002267044.1 or SMU104_RS05205 or I6L88_RS03000) or (SMU104_RS03260 or WP_002267044.1 or SMU104_RS05205 or I6L88_RS03000). MetaNetX MNXR69172.
- 1-octadecanoyl-sn-glycerol 3-phosphate + Stearoyl-CoA (n-C18:0CoA) -> CoA + 1,2-dioctadecanoyl-sn-glycerol 3-phosphate in the cytosol. stearoyl-1-acylglycerol-3-phosphate O-acyltransferase (EC 2.3.1.51), encoded by I6L88_RS06015 or SMU104_RS04700. MetaNetX MNXR94334.
- CTP + H+ + 1,2-dioctadecanoyl-sn-glycerol 3-phosphate -> CDP-1,2-dioctadecanoylglycerol + Diphosphate in the cytosol. CDP-diacylglycerol synthetase (n-C18:0) (EC 2.7.7.41), encoded by SMU104_RS04360 or I6L88_RS00795. MetaNetX MNXR82154.
- CDP-1,2-dioctadecanoylglycerol + Glycerol 3-phosphate -> CMP + H+ + Phosphatidylglycerophosphate (dioctadecanoyl, n-C18:0) in the cytosol. Phosphatidylglycerol synthase (n-C18:0) (EC 2.7.8.5), encoded by SMU104_RS04865 or pgsA. MetaNetX MNXR69698.
- H2O + Phosphatidylglycerophosphate (dioctadecanoyl, n-C18:0) -> Phosphatidylglycerol (dioctadecanoyl, n-C18:0) + phosphate in the cytosol. phosphatidylglycerol phosphate phosphatase (n-C18:0) (EC 3.1.3.27), encoded by SMU104_RS08410. MetaNetX MNXR69686.
- CDP-1,2-dioctadecanoylglycerol + L-serine -> CMP + H+ + phosphatidylserine (dioctadecanoyl, n-C18:0) in the cytosol. Phosphatidylserine syntase (n-C18:0) (EC 2.7.8.8), no gene assigned. MetaNetX MNXR69817.
- H+ + phosphatidylserine (dioctadecanoyl, n-C18:0) -> CO2 + phosphatidylethanolamine (dioctadecanoyl, n-C18:0) in the cytosol. Phosphatidylserine decarboxylase (n-C18:0) (EC 4.1.1.65), no gene assigned. MetaNetX MNXR69806.
- H2O + 1,2-dioctadecanoyl-sn-glycerol 3-phosphate -> 1,2-Diacyl-sn-glycerol (dioctadecanoyl, n-C18:0) + phosphate in the cytosol. Phosphatidate phosphatase (n-C18:0) (EC 3.1.3.4), no gene assigned. MetaNetX MNXR94236.
- 1,2-Diacyl-sn-glycerol (dioctadecanoyl, n-C18:0) + ATP -> ADP + H+ + 1,2-dioctadecanoyl-sn-glycerol 3-phosphate in the cytosol. diacylglycerol kinase (n-C18:0) (EC 2.7.1.107), encoded by I6L88_RS02015 or SMU104_RS09270. MetaNetX MNXR94183.
- 1-hexadecanoyl-sn-glycerol 3-phosphate + Palmitoyl-CoA (n-C16:0CoA) -> CoA + 1,2-dihexadecanoyl-sn-glycerol 3-phosphate in the cytosol. palmitoyl-1-acylglycerol-3-phosphate O-acyltransferase (EC 2.3.1.51), encoded by I6L88_RS06015 or SMU104_RS04700. MetaNetX MNXR94332.
- CTP + H+ + 1,2-dihexadecanoyl-sn-glycerol 3-phosphate -> CDP-1,2-dihexadecanoylglycerol + Diphosphate in the cytosol. CDP-diacylglycerol synthetase (n-C16:0) (EC 2.7.7.41), encoded by I6L88_RS00795 or SMU104_RS04360. MetaNetX MNXR82153.
- CDP-1,2-dihexadecanoylglycerol + Glycerol 3-phosphate -> CMP + H+ + Phosphatidylglycerophosphate (dihexadecanoyl, n-C16:0) in the cytosol. Phosphatidylglycerol synthase (n-C16:0) (EC 2.7.8.5), encoded by SMU104_RS04865 or pgsA. MetaNetX MNXR69695.
- H2O + Phosphatidylglycerophosphate (dihexadecanoyl, n-C16:0) -> Phosphatidylglycerol (dihexadecanoyl, n-C16:0) + phosphate in the cytosol. phosphatidylglycerol phosphate phosphatase (n-C16:0) (EC 3.1.3.27), encoded by SMU104_RS08410. MetaNetX MNXR69683.
- 1-isotetradecanoyl-sn-glycerol 3-phosphate (12-methyl-tridecanoyl, iso-C14) + fa1coa,Iso-C14:0 CoA Isotetradecanoyl-CoA -> CoA + H+ + 1,2-diisotetradecanoyl-sn-glycerol 3-phosphate (12-methyl-tridecanoyl, iso-C14) in the cytosol. isotetradecanoyl-1-acylglycerol-3-phosphate O-acyltransferase (EC 2.3.1.51), encoded by SMU104_RS04700 or I6L88_RS06015. MetaNetX MNXR28673.
- CTP + H+ + 1,2-diisotetradecanoyl-sn-glycerol 3-phosphate (12-methyl-tridecanoyl, iso-C14) -> CDP-1,2-diisotetradecanoylglycerol (12-methyl-tridecanoyl, iso-C14) + Diphosphate in the cytosol. isotetradecanoyl-phosphatidate cytidylyltransferase (EC 2.7.7.41), encoded by I6L88_RS00795 or SMU104_RS04360. MetaNetX MNXR80503.
- CDP-1,2-diisotetradecanoylglycerol (12-methyl-tridecanoyl, iso-C14) + Glycerol 3-phosphate -> CMP + H+ + Phosphatidylglycerophosphate (12-methyltridecanoyl, iso-C14) in the cytosol. isotetradecanoyl-CDPdiacylglycerolsn-glycerol-3-phosphate 3-phosphatidyltransferase (EC 2.7.8.5), encoded by SMU104_RS04865 or pgsA. MetaNetX MNXR28718.
- H2O + Phosphatidylglycerophosphate (12-methyltridecanoyl, iso-C14) -> Phosphatidylglycerol (12-methyltridecanoyl, iso-C14) + phosphate in the cytosol. isotetradecanoyl-Phosphatidylglycerophosphate phosphohydrolase (EC 3.1.3.27), encoded by SMU104_RS08410. MetaNetX MNXR28724.
- Glycerol 3-phosphate + H+ + fa1coa,Iso-C14:0 CoA Isotetradecanoyl-CoA -> 1-isotetradecanoyl-sn-glycerol 3-phosphate (12-methyl-tridecanoyl, iso-C14) + CoA in the cytosol. isotetradecanoyl-glycerol-3-phosphate O-acyltransferase (EC 2.3.1.15), encoded by WP_002267493.1 or (SMU104_RS01270 and SMU104_RS00695). MetaNetX MNXR28664.
- 1-isopentadecanoyl-sn-glycerol 3-phosphate (13-methyl-tetradecanoyl, iso-C15) + fa3coa,Iso-C15:0 CoA Isopentadecanoyl-CoA -> CoA + H+ + 1,2-diisopentadecanoyl-sn-glycerol 3-phosphate (13-methyl-tetradecanoyl, iso-C15) in the cytosol. isopentadecanoyl-1-acylglycerol-3-phosphate O-acyltransferase (EC 2.3.1.51), encoded by I6L88_RS06015 or SMU104_RS04700. MetaNetX MNXR28674.
- CTP + H+ + 1,2-diisopentadecanoyl-sn-glycerol 3-phosphate (13-methyl-tetradecanoyl, iso-C15) -> CDP-1,2-diisopentadecanoylglycerol (13-methyl-tetradecanoyl, iso-C15) + Diphosphate in the cytosol. isopentadecanoyl-phosphatidate cytidylyltransferase (EC 2.7.7.41), encoded by I6L88_RS00795 or SMU104_RS04360. MetaNetX MNXR80504.
- CDP-1,2-diisopentadecanoylglycerol (13-methyl-tetradecanoyl, iso-C15) + Glycerol 3-phosphate -> CMP + H+ + Phosphatidylglycerophosphate (13-methyltetradecanoyl, iso-C15) in the cytosol. isopentadecanoyl-CDPdiacylglycerolsn-glycerol-3-phosphate 3-phosphatidyltransferase (EC 2.7.8.5), encoded by pgsA or SMU104_RS04865. MetaNetX MNXR28719.
- H2O + Phosphatidylglycerophosphate (13-methyltetradecanoyl, iso-C15) -> Phosphatidylglycerol (13-methyltetradecanoyl, iso-C15) + phosphate in the cytosol. isopentadecanoyl-Phosphatidylglycerophosphate phosphohydrolase (EC 3.1.3.27), encoded by SMU104_RS08410. MetaNetX MNXR28725.
- Glycerol 3-phosphate + H+ + fa3coa,Iso-C15:0 CoA Isopentadecanoyl-CoA -> 1-isopentadecanoyl-sn-glycerol 3-phosphate (13-methyl-tetradecanoyl, iso-C15) + CoA in the cytosol. isopentadecanoyl-glycerol-3-phosphate O-acyltransferase (EC 2.3.1.15), encoded by WP_002267493.1 or (SMU104_RS01270 and SMU104_RS00695). MetaNetX MNXR28665.
- 1-isoheptadecanoyl-sn-glycerol 3-phosphate (15-methyl-hexadecanoyl, iso-C17) + fa11coa, Iso-C17:0 CoA Isoheptadecanoyl-CoA -> CoA + 1,2-diisoheptadecanoyl-sn-glycerol 3-phosphate (15-methyl-hexadecanoyl, iso-C17) in the cytosol. isoheptadecanoyl-1-acylglycerol-3-phosphate O-acyltransferase (EC 2.3.1.51), encoded by I6L88_RS06015 or SMU104_RS04700. MetaNetX MNXR28672.
- CTP + H+ + 1,2-diisoheptadecanoyl-sn-glycerol 3-phosphate (15-methyl-hexadecanoyl, iso-C17) -> CDP-1,2-diisoheptadecanoylglycerol (15-methyl-hexadecanoyl, iso-C17) + Diphosphate in the cytosol. isoheptadecanoyl-phosphatidate cytidylyltransferase (EC 2.7.7.41), encoded by SMU104_RS04360 or I6L88_RS00795. MetaNetX MNXR80501.
- CDP-1,2-diisoheptadecanoylglycerol (15-methyl-hexadecanoyl, iso-C17) + Glycerol 3-phosphate -> CMP + H+ + Phosphatidylglycerophosphate (15-methyl-hexadecanoyl, iso-C17) in the cytosol. isoheptadecanoyl-CDPdiacylglycerolsn-glycerol-3-phosphate 3-phosphatidyltransferase (EC 2.7.8.5), encoded by pgsA or SMU104_RS04865. MetaNetX MNXR28716.
- H2O + Phosphatidylglycerophosphate (15-methyl-hexadecanoyl, iso-C17) -> Phosphatidylglycerol (15-methyl-hexadecanoyl, iso-C17) + phosphate in the cytosol. isoheptadecanoyl-Phosphatidylglycerophosphate phosphohydrolase (EC 3.1.3.27), encoded by SMU104_RS08410. MetaNetX MNXR28722.
- CDP-1,2-diisoheptadecanoylglycerol (15-methyl-hexadecanoyl, iso-C17) + L-serine -> CMP + H+ + Phosphatidylserine (15-methyl-hexadecanoyl, iso-C17) in the cytosol. isoheptadecanoyl-CDPdiacylglycerol-serine O-phosphatidyltransferase (EC 2.7.8.8), no gene assigned. MetaNetX MNXR28683.
- H+ + Phosphatidylserine (15-methyl-hexadecanoyl, iso-C17) -> CO2 + Phosphatidylethanolamine (15-methyl-hexadecanoyl, iso-C17) in the cytosol. isoheptadecanoyl-phosphatidylserine decarboxylase (EC 4.1.1.65), no gene assigned. MetaNetX MNXR28689.
- H2O + 1,2-diisoheptadecanoyl-sn-glycerol 3-phosphate (15-methyl-hexadecanoyl, iso-C17) -> 1,2-Diisoheptadecanoyl-sn-glycerol + phosphate in the cytosol. isoheptadecanoyl-phosphatidic acid phosphatase (EC 3.1.3.4), no gene assigned. MetaNetX MNXR28695.
- 1,2-Diisoheptadecanoyl-sn-glycerol + ATP -> ADP + H+ + 1,2-diisoheptadecanoyl-sn-glycerol 3-phosphate (15-methyl-hexadecanoyl, iso-C17) in the cytosol. isoheptadecanoyl-Diacylglycerol kinase (EC 2.7.1.107), encoded by SMU104_RS09270 or I6L88_RS02015. MetaNetX MNXR28710.
- Glycerol 3-phosphate + fa11coa, Iso-C17:0 CoA Isoheptadecanoyl-CoA -> 1-isoheptadecanoyl-sn-glycerol 3-phosphate (15-methyl-hexadecanoyl, iso-C17) + CoA in the cytosol. isoheptadecanoyl-glycerol-3-phosphate O-acyltransferase (EC 2.3.1.15), encoded by WP_002267493.1 or (SMU104_RS01270 and SMU104_RS00695). MetaNetX MNXR28662.
- 1-isohexadecanoyl-sn-glycerol 3-phosphate (14-methyl-pentadecanoyl, iso-C16) + fa6coa,Iso-C16:0 CoA Isohexadecanoyl-CoA -> CoA + H+ + 1,2-diisohexadecanoyl-sn-glycerol 3-phosphate (14-methyl-pentadecanoyl, iso-C16) in the cytosol. isohexadecanoyl-1-acylglycerol-3-phosphate O-acyltransferase (EC 2.3.1.51), encoded by I6L88_RS06015 or SMU104_RS04700. MetaNetX MNXR28676.
- CTP + H+ + 1,2-diisohexadecanoyl-sn-glycerol 3-phosphate (14-methyl-pentadecanoyl, iso-C16) -> CDP-1,2-diisohexadecanoylglycerol (14-methyl-pentadecanoyl, iso-C16) + Diphosphate in the cytosol. isohexadecanoyl-phosphatidate cytidylyltransferase (EC 2.7.7.41), encoded by I6L88_RS00795 or SMU104_RS04360. MetaNetX MNXR80506.
- CDP-1,2-diisohexadecanoylglycerol (14-methyl-pentadecanoyl, iso-C16) + Glycerol 3-phosphate -> CMP + H+ + Phosphatidylglycerophosphate (14-methylpentadecanoyl, iso-C16) in the cytosol. isohexadecanoyl-CDPdiacylglycerolsn-glycerol-3-phosphate 3-phosphatidyltransferase (EC 2.7.8.5), encoded by SMU104_RS04865 or pgsA. MetaNetX MNXR28721.
- H2O + Phosphatidylglycerophosphate (14-methylpentadecanoyl, iso-C16) -> Phosphatidylglycerol (14-methylpentadecanoyl, iso-C16) + phosphate in the cytosol. isohexadecanoyl-Phosphatidylglycerophosphate phosphohydrolase (EC 3.1.3.27), encoded by SMU104_RS08410. MetaNetX MNXR28727.
- Glycerol 3-phosphate + H+ + fa6coa,Iso-C16:0 CoA Isohexadecanoyl-CoA -> 1-isohexadecanoyl-sn-glycerol 3-phosphate (14-methyl-pentadecanoyl, iso-C16) + CoA in the cytosol. isohexadecanoyl-glycerol-3-phosphate O-acyltransferase (EC 2.3.1.15), encoded by WP_002267493.1 or (SMU104_RS01270 and SMU104_RS00695). MetaNetX MNXR28667.
- 1-anteisopentadecanoyl-sn-glycerol 3-phosphate (12-methyl-tetradecanoyl, anteiso-C15) + fa4coa,Anteiso-C15:0 CoA Anteisopentadecanoyl-CoA -> CoA + H+ + 1,2-dianteisopentadecanoyl-sn-glycerol 3-phosphate (12-methyl-tetradecanoyl, anteiso-C15) in the cytosol. anteisopentadecanoyl-1-acylglycerol-3-phosphate O-acyltransferase (EC 2.3.1.51), encoded by SMU104_RS04700 or I6L88_RS06015. MetaNetX MNXR28675.
- CTP + H+ + 1,2-dianteisopentadecanoyl-sn-glycerol 3-phosphate (12-methyl-tetradecanoyl, anteiso-C15) -> CDP-1,2-dianteisopentadecanoylglycerol (12-methyl-tetradecanoyl, anteiso-C15) + Diphosphate in the cytosol. anteisopentadecanoyl-phosphatidate cytidylyltransferase (EC 2.7.7.41), encoded by I6L88_RS00795 or SMU104_RS04360. MetaNetX MNXR80505.
- CDP-1,2-dianteisopentadecanoylglycerol (12-methyl-tetradecanoyl, anteiso-C15) + Glycerol 3-phosphate -> CMP + H+ + Phosphatidylglycerophosphate (12-methyl-tetradecanoyl, anteiso-C15) in the cytosol. anteisopentadecanoyl-CDPdiacylglycerolsn-glycerol-3-phosphate 3-phosphatidyltransferase (EC 2.7.8.5), encoded by pgsA or SMU104_RS04865. MetaNetX MNXR28720.
- H2O + Phosphatidylglycerophosphate (12-methyl-tetradecanoyl, anteiso-C15) -> Phosphatidylglycerol (12-methyl-tetradecanoyl, anteiso-C15) + phosphate in the cytosol. anteisopentadecanoyl-Phosphatidylglycerophosphate phosphohydrolase (EC 3.1.3.27), encoded by SMU104_RS08410. MetaNetX MNXR28726.
- fa4coa,Anteiso-C15:0 CoA Anteisopentadecanoyl-CoA + Glycerol 3-phosphate + H+ -> 1-anteisopentadecanoyl-sn-glycerol 3-phosphate (12-methyl-tetradecanoyl, anteiso-C15) + CoA in the cytosol. anteisopentadecanoyl-glycerol-3-phosphate O-acyltransferase (EC 2.3.1.15), encoded by WP_002267493.1 or (SMU104_RS00695 and SMU104_RS01270). MetaNetX MNXR28666.
- 1-anteisoheptadecanoyl-sn-glycerol 3-phosphate (14-methyl-hexadecanoyl, anteiso-C17) + fa12coa,Anteiso-C17:0 CoA Anteisoheptadecanoyl-CoA -> CoA + 1,2-dianteisoheptadecanoyl-sn-glycerol 3-phosphate (14-methyl-hexadecanoyl, anteiso-C17) in the cytosol. anteisoheptadecanoyl-1-acylglycerol-3-phosphate O-acyltransferase (EC 2.3.1.51), encoded by I6L88_RS06015 or SMU104_RS04700. MetaNetX MNXR28671.
- CTP + H+ + 1,2-dianteisoheptadecanoyl-sn-glycerol 3-phosphate (14-methyl-hexadecanoyl, anteiso-C17) -> CDP-1,2-dianteisoheptadecanoylglycerol (14-methyl-hexadecanoyl, anteiso-C17) + Diphosphate in the cytosol. anteisoheptadecanoyl-phosphatidate cytidylyltransferase (EC 2.7.7.41), encoded by SMU104_RS04360 or I6L88_RS00795. MetaNetX MNXR80502.
- CDP-1,2-dianteisoheptadecanoylglycerol (14-methyl-hexadecanoyl, anteiso-C17) + Glycerol 3-phosphate -> CMP + H+ + Phosphatidylglycerophosphate (14-methyl-hexadecanoyl, anteiso-C17) in the cytosol. anteisoheptadecanoyl-CDPdiacylglycerolsn-glycerol-3-phosphate 3-phosphatidyltransferase (EC 2.7.8.5), encoded by SMU104_RS04865 or pgsA. MetaNetX MNXR28717.
- H2O + Phosphatidylglycerophosphate (14-methyl-hexadecanoyl, anteiso-C17) -> Phosphatidylglycerol (14-methyl-hexadecanoyl, anteiso-C17) + phosphate in the cytosol. anteisoheptadecanoyl-Phosphatidylglycerophosphate phosphohydrolase (EC 3.1.3.27), encoded by SMU104_RS08410. MetaNetX MNXR28723.
- CDP-1,2-dianteisoheptadecanoylglycerol (14-methyl-hexadecanoyl, anteiso-C17) + L-serine -> CMP + H+ + Phosphatidylserine (14-methyl-hexadecanoyl, anteiso-C17) in the cytosol. anteisoheptadecanoyl-CDPdiacylglycerol-serine O-phosphatidyltransferase (EC 2.7.8.8), no gene assigned. MetaNetX MNXR28684.
- H+ + Phosphatidylserine (14-methyl-hexadecanoyl, anteiso-C17) -> CO2 + Phosphatidylethanolamine (14-methyl-hexadecanoyl, anteiso-C17) in the cytosol. anteisoheptadecanoyl-phosphatidylserine decarboxylase (EC 4.1.1.65), no gene assigned. MetaNetX MNXR28690.
- H2O + 1,2-dianteisoheptadecanoyl-sn-glycerol 3-phosphate (14-methyl-hexadecanoyl, anteiso-C17) -> 1,2-Dianteisoheptadecanoyl-sn-glycerol + phosphate in the cytosol. anteisoheptadecanoyl-phosphatidic acid phosphatase (EC 3.1.3.4), no gene assigned. MetaNetX MNXR28696.
- 1,2-Dianteisoheptadecanoyl-sn-glycerol + UDPglucose <-> H+ + Monoglucosyl-1,2 dianteisoheptadecanoylglycerol + UDP in the cytosol. anteisoheptadecanoyl-UDP-glucosyltransferase (monoglucosyl), no gene assigned. MetaNetX MNXR80529.
- Monoglucosyl-1,2 dianteisoheptadecanoylglycerol + UDPglucose <-> Diglucosyl-1,2 dianteisoheptadecanoylglycerol + H+ + UDP in the cytosol. anteisoheptadecanoyl-UDP-glucosyltransferase (diglucosyl), no gene assigned. MetaNetX MNXR80520.
- 1,2-Dianteisoheptadecanoyl-sn-glycerol + ATP -> ADP + H+ + 1,2-dianteisoheptadecanoyl-sn-glycerol 3-phosphate (14-methyl-hexadecanoyl, anteiso-C17) in the cytosol. anteisoheptadecanoyl-Diacylglycerol kinase (EC 2.7.1.107), encoded by SMU104_RS09270 or I6L88_RS02015. MetaNetX MNXR28711.
- fa12coa,Anteiso-C17:0 CoA Anteisoheptadecanoyl-CoA + Glycerol 3-phosphate -> 1-anteisoheptadecanoyl-sn-glycerol 3-phosphate (14-methyl-hexadecanoyl, anteiso-C17) + CoA in the cytosol. anteisoheptadecanoyl-glycerol-3-phosphate O-acyltransferase (EC 2.3.1.15), encoded by WP_002267493.1 or (SMU104_RS01270 and SMU104_RS00695). MetaNetX MNXR28663.
- 1,2-Diacyl-sn-glycerol (didodecanoyl, n-C12:0) + ATP -> ADP + H+ + 1,2-didodecanoyl-sn-glycerol 3-phosphate in the cytosol. diacylglycerol kinase (n-C12:0) (EC 2.7.1.107), encoded by I6L88_RS02015 or SMU104_RS09270. MetaNetX MNXR94179.
- CTP + H+ + 1,2-didodecanoyl-sn-glycerol 3-phosphate -> CDP-1,2-didodecanoylglycerol + Diphosphate in the cytosol. CDP-diacylglycerol synthetase (n-C12:0) (EC 2.7.7.41), encoded by SMU104_RS04360 or I6L88_RS00795. MetaNetX MNXR68647.
- CDP-1,2-didodecanoylglycerol + Glycerol 3-phosphate -> CMP + H+ + Phosphatidylglycerophosphate (didodecanoyl, n-C12:0) in the cytosol. Phosphatidylglycerol synthase (n-C12:0) (EC 2.7.8.5), encoded by SMU104_RS04865 or pgsA. MetaNetX MNXR69692.
- H2O + Phosphatidylglycerophosphate (didodecanoyl, n-C12:0) -> Phosphatidylglycerol (didodecanoyl, n-C12:0) + phosphate in the cytosol. phosphatidylglycerol phosphate phosphatase (n-C14:0) (EC 3.1.3.27), encoded by SMU104_RS08410. MetaNetX MNXR69680.
- 1,2-Diacyl-sn-glycerol (ditetradecanoyl, n-C14:0) + ATP -> ADP + H+ + 1,2-ditetradecanoyl-sn-glycerol 3-phosphate in the cytosol. diacylglycerol kinase (n-C14:0) (EC 2.7.1.107), encoded by SMU104_RS09270 or I6L88_RS02015. MetaNetX MNXR94180.
- 1,2-Diacyl-sn-glycerol (ditetradec-7-enoyl, n-C14:1) + ATP -> ADP + H+ + 1,2-ditetradec-7-enoyl-sn-glycerol 3-phosphate in the cytosol. diacylglycerol kinase (n-C14:1) (EC 2.7.1.107), encoded by I6L88_RS02015 or SMU104_RS09270. MetaNetX MNXR94181.
- CTP + H+ + 1,2-ditetradec-7-enoyl-sn-glycerol 3-phosphate -> CDP-1,2-ditetradec-7-enoylglycerol + Diphosphate in the cytosol. CDP-diacylglycerol synthetase (n-C14:1) (EC 2.7.7.41), encoded by I6L88_RS00795 or SMU104_RS04360. MetaNetX MNXR68649.
- CDP-1,2-ditetradec-7-enoylglycerol + Glycerol 3-phosphate -> CMP + H+ + Phosphatidylglycerophosphate (ditetradec-7-enoyl, n-C14:1) in the cytosol. Phosphatidylglycerol synthase (n-C14:1) (EC 2.7.8.5), encoded by SMU104_RS04865 or pgsA. MetaNetX MNXR69694.
- H2O + Phosphatidylglycerophosphate (ditetradec-7-enoyl, n-C14:1) -> Phosphatidylglycerol (ditetradec-7-enoyl, n-C14:1) + phosphate in the cytosol. phosphatidylglycerol phosphate phosphatase (n-C14:1) (EC 3.1.3.27), encoded by SMU104_RS08410. MetaNetX MNXR94244.
- 1,2-Diacyl-sn-glycerol (dihexadecanoyl, n-C16:0) + ATP -> ADP + H+ + 1,2-dihexadecanoyl-sn-glycerol 3-phosphate in the cytosol. diacylglycerol kinase (n-C16:0) (EC 2.7.1.107), encoded by I6L88_RS02015 or SMU104_RS09270. MetaNetX MNXR82117.
- 1,2-Diacyl-sn-glycerol (dihexadec-9-enoyl, n-C16:1) + ATP -> ADP + H+ + 1,2-dihexadec-9-enoyl-sn-glycerol 3-phosphate in the cytosol. diacylglycerol kinase (n-C16:1) (EC 2.7.1.107), encoded by I6L88_RS02015 or SMU104_RS09270. MetaNetX MNXR94182.
- CTP + H+ + 1,2-dihexadec-9-enoyl-sn-glycerol 3-phosphate -> CDP-1,2-dihexadec-9-enoylglycerol + Diphosphate in the cytosol. CDP-diacylglycerol synthetase (n-C16:1) (EC 2.7.7.41), encoded by I6L88_RS00795 or SMU104_RS04360. MetaNetX MNXR68652.
- CDP-1,2-dihexadec-9-enoylglycerol + Glycerol 3-phosphate -> CMP + H+ + Phosphatidylglycerophosphate (dihexadec-9-enoyl, n-C16:1) in the cytosol. Phosphatidylglycerol synthase (n-C16:1) (EC 2.7.8.5), encoded by SMU104_RS04865 or pgsA. MetaNetX MNXR69697.
- H2O + Phosphatidylglycerophosphate (dihexadec-9-enoyl, n-C16:1) -> Phosphatidylglycerol (dihexadec-9-enoyl, n-C16:1) + phosphate in the cytosol. phosphatidylglycerol phosphate phosphatase (n-C16:1) (EC 3.1.3.27), encoded by SMU104_RS08410. MetaNetX MNXR69685.
- 1,2-Diacyl-sn-glycerol (dioctadec-11-enoyl, n-C18:1) + ATP -> ADP + H+ + 1,2-dioctadec-11-enoyl-sn-glycerol 3-phosphate in the cytosol. diacylglycerol kinase (n-C18:1) (EC 2.7.1.107), encoded by I6L88_RS02015 or SMU104_RS09270. MetaNetX MNXR94184.
- CTP + H+ + 1,2-dioctadec-11-enoyl-sn-glycerol 3-phosphate -> CDP-1,2-dioctadec-11-enoylglycerol + Diphosphate in the cytosol. CDP-diacylglycerol synthetase (n-C18:1) (EC 2.7.7.41), encoded by I6L88_RS00795 or SMU104_RS04360. MetaNetX MNXR68654.
- CDP-1,2-dioctadec-11-enoylglycerol + Glycerol 3-phosphate -> CMP + H+ + Phosphatidylglycerophosphate (dioctadec-11-enoyl, n-C18:1) in the cytosol. Phosphatidylglycerol synthase (n-C18:1) (EC 2.7.8.5), encoded by SMU104_RS04865 or pgsA. MetaNetX MNXR69699.
- H2O + Phosphatidylglycerophosphate (dioctadec-11-enoyl, n-C18:1) -> Phosphatidylglycerol (dioctadec-11-enoyl, n-C18:1) + phosphate in the cytosol. phosphatidylglycerol phosphate phosphatase (n-C18:1) (EC 3.1.3.27), encoded by SMU104_RS08410. MetaNetX MNXR69687.
- (2-Aminoethyl)phosphonate + CTP + H+ -> CMP-2-aminoethylphosphonate + Diphosphate in the cytosol. Ethanolamine-Phosphate Cytidylyltransferase (EC 2.7.7.14), encoded by SMU104_RS04305.
- sn-Glycero-3-phosphocholine + H2O -> Choline + Glycerol 3-phosphate + H+ in the cytosol. Glycerophosphodiester Phosphodiesterase (Glycerophosphocholine) (EC 3.1.4.2, 3.1.4.46), encoded by WP_002266679.1 or SMU104_RS00610 or SMU104_RS08800. Rhea 16064; KEGG R01030; MetaNetX MNXR100410.
- Choline + NADP+ <-> betaine aldehyde + H+ + NADPH in the cytosol. Choline dehydrogenase (NADP), encoded by SMU104_RS01200 or SMU104_RS01005.
- ATP + Choline -> ADP + choline phosphate(1-) + H+ in the cytosol. Choline Kinase (EC 2.7.1.32), encoded by SMU104_RS08865 or WP_002265109.1. Rhea 12840; KEGG R01021; MetaNetX MNXR96702.
- Dodecanoyl-ACP (n-C12:0ACP) + Glycerol 3-phosphate -> 1-acyl-sn-glycerol 3-phosphate(2-) + acyl carrier protein in the cytosol. glycerol-3-phosphate acyltransferase (C12:0) (EC 2.3.1.15), encoded by WP_002267493.1 or (SMU104_RS00695 and SMU104_RS01270). MetaNetX MNXR55513.
- 1-acyl-sn-glycerol 3-phosphate(2-) + Dodecanoyl-ACP (n-C12:0ACP) -> acyl carrier protein + 1,2-didodecanoyl-sn-glycerol 3-phosphate in the cytosol. 1-tetradecanoyl-sn-glycerol 3-phosphate O-acyltransferase (n-C12:0) (EC 2.3.1.51), encoded by I6L88_RS06015 or SMU104_RS04700. MetaNetX MNXR68311.
- Glycerol 3-phosphate + Myristoyl-ACP (n-C14:0ACP) -> 1-tetradecanoyl-sn-glycerol 3-phosphate + acyl carrier protein in the cytosol. glycerol-3-phosphate acyltransferase (C14:0) (EC 2.3.1.15), encoded by WP_002267493.1 or (SMU104_RS00695 and SMU104_RS01270). MetaNetX MNXR69065.
- 1-tetradecanoyl-sn-glycerol 3-phosphate + Myristoyl-ACP (n-C14:0ACP) -> acyl carrier protein + 1,2-ditetradecanoyl-sn-glycerol 3-phosphate in the cytosol. 1-tetradecanoyl-sn-glycerol 3-phosphate O-acyltransferase (n-C14:0) (EC 2.3.1.51), encoded by SMU104_RS04700 or I6L88_RS06015. MetaNetX MNXR81582.
- Glycerol 3-phosphate + cis-tetradec-7-enoyl-[acyl-carrier protein] (n-C14:1) -> 1-tetradec-7-enoyl-sn-glycerol 3-phosphate + acyl carrier protein in the cytosol. glycerol-3-phosphate acyltransferase (C14:1) (EC 2.3.1.15), encoded by WP_002267493.1 or (SMU104_RS00695 and SMU104_RS01270). MetaNetX MNXR69066.
- 1-tetradec-7-enoyl-sn-glycerol 3-phosphate + cis-tetradec-7-enoyl-[acyl-carrier protein] (n-C14:1) -> acyl carrier protein + 1,2-ditetradec-7-enoyl-sn-glycerol 3-phosphate in the cytosol. 1-tetradec-7-enoyl-sn-glycerol 3-phosphate O-acyltransferase (n-C14:1) (EC 2.3.1.51), encoded by I6L88_RS06015 or SMU104_RS04700. MetaNetX MNXR68313.
- Glycerol 3-phosphate + Palmitoyl-ACP (n-C16:0ACP) -> 1-hexadecanoyl-sn-glycerol 3-phosphate + acyl carrier protein in the cytosol. glycerol-3-phosphate acyltransferase (C16:0) (EC 2.3.1.15), encoded by WP_002267493.1 or (SMU104_RS01270 and SMU104_RS00695). MetaNetX MNXR69067.
- 1-hexadecanoyl-sn-glycerol 3-phosphate + Palmitoyl-ACP (n-C16:0ACP) -> acyl carrier protein + 1,2-dihexadecanoyl-sn-glycerol 3-phosphate in the cytosol. 1-hexadecanoyl-sn-glycerol 3-phosphate O-acyltransferase (n-C16:0) (EC 2.3.1.51), encoded by I6L88_RS06015 or SMU104_RS04700. MetaNetX MNXR81583.
- Glycerol 3-phosphate + cis-hexadec-9-enoyl-[acyl-carrier protein] (n-C16:1) -> 1-hexadec-9-enoyl-sn-glycerol 3-phosphate + acyl carrier protein in the cytosol. glycerol-3-phosphate acyltransferase (C16:1) (EC 2.3.1.15), encoded by WP_002267493.1 or (SMU104_RS00695 and SMU104_RS01270). MetaNetX MNXR82925.
- 1-hexadec-9-enoyl-sn-glycerol 3-phosphate + cis-hexadec-9-enoyl-[acyl-carrier protein] (n-C16:1) -> acyl carrier protein + 1,2-dihexadec-9-enoyl-sn-glycerol 3-phosphate in the cytosol. 1-hexadec-7-enoyl-sn-glycerol 3-phosphate O-acyltransferase (n-C16:1) (EC 2.3.1.51), encoded by SMU104_RS04700 or I6L88_RS06015. MetaNetX MNXR81585.
- Glycerol 3-phosphate + Octadecanoyl-ACP (n-C18:0ACP) -> 1-octadecanoyl-sn-glycerol 3-phosphate + acyl carrier protein in the cytosol. glycerol-3-phosphate acyltransferase (C18:0) (EC 2.3.1.15), encoded by WP_002267493.1 or (SMU104_RS01270 and SMU104_RS00695). MetaNetX MNXR82926.
- 1-octadecanoyl-sn-glycerol 3-phosphate + Octadecanoyl-ACP (n-C18:0ACP) -> acyl carrier protein + 1,2-dioctadecanoyl-sn-glycerol 3-phosphate in the cytosol. 1-octadecanoyl-sn-glycerol 3-phosphate O-acyltransferase (n-C18:0) (EC 2.3.1.51), encoded by I6L88_RS06015 or SMU104_RS04700. MetaNetX MNXR81586.
- Glycerol 3-phosphate + cis-octadec-11-enoyl-[acyl-carrier protein] (n-C18:1) -> 1-octadec-11-enoyl-sn-glycerol 3-phosphate + acyl carrier protein in the cytosol. glycerol-3-phosphate acyltransferase (C18:1) (EC 2.3.1.15), encoded by WP_002267493.1 or (SMU104_RS01270 and SMU104_RS00695). MetaNetX MNXR82928.
- 1-octadec-11-enoyl-sn-glycerol 3-phosphate + cis-octadec-11-enoyl-[acyl-carrier protein] (n-C18:1) -> acyl carrier protein + 1,2-dioctadec-11-enoyl-sn-glycerol 3-phosphate in the cytosol. 1-octadec-7-enoyl-sn-glycerol 3-phosphate O-acyltransferase (n-C18:1) (EC 2.3.1.51), encoded by I6L88_RS06015 or SMU104_RS04700. MetaNetX MNXR81588.
- CTP + Glycerol 3-phosphate + H+ -> CDPglycerol + Diphosphate in the cytosol. glycerol-3-phosphate cytidylyltransferase (EC 2.7.7.39), no gene assigned. MetaNetX MNXR99874.
- Glycerol 3-phosphate + NAD+ <-> Dihydroxyacetone phosphate + H+ + NADH in the cytosol. Glycerol-3-Phosphate Dehydrogenase (NAD) (EC 1.1.1.94), encoded by SMU104_RS02705 or SMU104_RS02705. MetaNetX MNXR2438.
- Dihydroxyacetone phosphate + H2O -> glycerone + phosphate in the cytosol. Alkaline Phosphatase (EC 3.1.3.1), encoded by I6L88_RS05345. MetaNetX MNXR662.
- Acyl coenzyme A + Dihydroxyacetone phosphate <-> 1-acylglycerone 3-phosphate(2-) + CoA + H+ in the cytosol. Acyl-CoA:glycerone-phosphate O-acyltransferase, encoded by SMU104_RS04040 or metA.
- Glycerol 3-phosphate + NADP+ -> Dihydroxyacetone phosphate + H+ + NADPH in the cytosol. glycerol-3-phosphate dehydrogenase (NADP) (EC 1.1.1.94), encoded by SMU104_RS02705 or SMU104_RS02705. Rhea 11099; KEGG R00844; MetaNetX MNXR99877.
- Glycerol 3-phosphate + Ubiquinone-8 -> Dihydroxyacetone phosphate + Ubiquinol-8 in the cytosol. glycerol-3-phosphate dehydrogenase (ubiquinone-8) (EC 1.1.99.5), encoded by WP_002267324.1. MetaNetX MNXR69074.
- FAD + Glycerol 3-phosphate -> Dihydroxyacetone phosphate + FADH2 in the cytosol. glycerol 3 phosphate dehydrogenase FAD (EC 1.1.5.3), encoded by WP_002267324.1. MetaNetX MNXR82937.
- sn-Glycero-3-phosphoethanolamine + H2O -> Ethanolamine + Glycerol 3-phosphate + H+ in the cytosol. Glycerophosphodiester phosphodiesterase (Glycerophosphoethanolamine) (EC 3.1.4.46), encoded by WP_002266679.1 or SMU104_RS08800 or SMU104_RS00610. MetaNetX MNXR2803.
- Glycerophosphoglycerol + H2O -> Glycerol 3-phosphate + Glycerol + H+ in the cytosol. Glycerophosphodiester phosphodiesterase (Glycerophosphoglycerol) (EC 3.1.4.46), encoded by SMU104_RS08800 or SMU104_RS00610 or WP_002266679.1. MetaNetX MNXR69183.
- 1,2-Dianteisopentadecanoyl-sn-glycerol + ATP -> ADP + H+ + 1,2-dianteisopentadecanoyl-sn-glycerol 3-phosphate (12-methyl-tetradecanoyl, anteiso-C15) in the cytosol. anteisopentadecanoyl-Diacylglycerol kinase (EC 2.7.1.107), encoded by SMU104_RS09270 or I6L88_RS02015. MetaNetX MNXR28714.
- 1,2-Diisohexadecanoyl-sn-glycerol + ATP -> ADP + H+ + 1,2-diisohexadecanoyl-sn-glycerol 3-phosphate (14-methyl-pentadecanoyl, iso-C16) in the cytosol. isohexadecanoyl-Diacylglycerol kinase (EC 2.7.1.107), encoded by SMU104_RS09270 or I6L88_RS02015. MetaNetX MNXR28715.
- 1,2-Diisopentadecanoyl-sn-glycerol + ATP -> ADP + H+ + 1,2-diisopentadecanoyl-sn-glycerol 3-phosphate (13-methyl-tetradecanoyl, iso-C15) in the cytosol. isopentadecanoyl-Diacylglycerol kinase (EC 2.7.1.107), encoded by SMU104_RS09270 or I6L88_RS02015. MetaNetX MNXR28713.
- 1,2-Diisotetradecanoyl-sn-glycerol + ATP -> ADP + H+ + 1,2-diisotetradecanoyl-sn-glycerol 3-phosphate (12-methyl-tridecanoyl, iso-C14) in the cytosol. isotetradecanoyl-Diacylglycerol kinase (EC 2.7.1.107), encoded by SMU104_RS09270 or I6L88_RS02015. MetaNetX MNXR28712.
- 2-Acyl-Sn-Glycero-3-Phosphocholine <-> lysophosphatidylcholine in the cytosol. Lysolecithin 2,3-acylmutase, encoded by WP_002267201.1 or SMU104_RS03870.
- CTP + O-phosphonatoethanaminium(1-) + H+ -> CDP-ethanolamine(1-) + Diphosphate in the cytosol. Phosphoethanolamine Cytidyltransferase (EC 2.7.7.14), encoded by SMU104_RS04305. Rhea 24595; KEGG R02038; MetaNetX MNXR102498.
- 1-alkyl 2-acylglycerol + CDP-ethanolamine(1-) + H+ -> 1-alkyl 2-acylglycerol 3-phosphoethanolamine + CMP + H2O in the cytosol. Alkyl Acylglycerol Phosphoethanolamine Transferase, encoded by WP_002267020.1 or SMU104_RS05375.

Genes: SMU104_RS00955, SMU104_RS00915, WP_002266865.1, SMU104_RS06995, SMU104_RS04700, I6L88_RS06015, WP_002267020.1, SMU104_RS05375, I6L88_RS05345, SMU104_RS01200, SMU104_RS01005, SMU104_RS08865, WP_002265109.1, SMU104_RS00475, I6L88_RS02015, SMU104_RS09270, SMU104_RS04360, I6L88_RS00795, SMU104_RS04305, WP_002267493.1, SMU104_RS00695, SMU104_RS01270, SMU104_RS02705, WP_002267324.1, SMU104_RS03260, WP_002267044.1, SMU104_RS05205, I6L88_RS03000, WP_002266679.1, SMU104_RS00610, SMU104_RS08800, SMU104_RS04040, metA, WP_002267201.1, SMU104_RS03870, SMU104_RS08410, SMU104_RS04865, pgsA